Lactobacillus johnsonii N6.2 (Tjmoutinho/Lactobacillus): Pantothenate and CoA biosynthesis
Organism: Lactobacillus johnsonii N6.2
9 reactions and 4 genes.
The model file names no subsystems; reactions are grouped by the subsystem or pathway that their identifiers have in BiGG, VMH, KEGG or MetaCyc, so a group may be only a fragment of its pathway.

1. ATP:pantothenate 4'-phosphotransferase (rxn12510_c), EC 2.7.1.33
   ATP + PAN <=> ADP + H+ + 4-phosphopantothenate  (cytosol)
   Genes: 1408186_._3_._peg_._1562 or 1408186_._3_._peg_._1562

2. (R)-4'-Phosphopantothenate:L-cysteine ligase (rxn09177_c), EC 6.3.2.5
   CTP + L-Cysteine + 4-phosphopantothenate => PPi + CMP + 2 H+ + (R)-4'-Phosphopantothenoyl-L-cysteine  (cytosol)
   Genes: 1408186_._3_._peg_._1230

3. ATP:pantothenate 4'-phosphotransferase (rxn03047_c), EC 2.7.1.33
   ATP + N-Pantothenoylcysteine <=> ADP + H+ + (R)-4'-Phosphopantothenoyl-L-cysteine  (cytosol)
   Genes: 1408186_._3_._peg_._1562

4. N-[(R)-4'-Phosphopantothenoyl]-L-cysteine carboxy-lyase (rxn02341_c), EC 4.1.1.36
   H+ + (R)-4'-Phosphopantothenoyl-L-cysteine => CO2 + Phosphopantetheine  (cytosol)
   Genes: 1408186_._3_._peg_._1230 and 1408186_._3_._peg_._1230

5. ATP:pantetheine-4'-phosphate adenylyltransferase (rxn02175_c), EC 2.7.7.3
   ATP + Phosphopantetheine <=> PPi + Dephospho-CoA  (cytosol)
   Genes: 1408186_._3_._peg_._1133

6. ATP:dephospho-CoA 3'-phosphotransferase (rxn00100_c), EC 2.7.1.24
   ATP + Dephospho-CoA => ADP + CoA + H+  (cytosol)
   Genes: 1408186_._3_._peg_._1385

7. ATP:pantothenate 4'-phosphotransferase (rxn02128_c), EC 2.7.1.33, 2.7.1.34
   ATP + Pantetheine <=> ADP + H+ + Phosphopantetheine  (cytosol)
   Genes: 1408186_._3_._peg_._1562

8. [Acyl-carrier-protein] 4'-pantetheine-phosphohydrolase (rxn06022_c), EC 3.1.4.14
   2 H+ + Phosphopantetheine + apo-ACP => H2O + ACP  (cytosol)

9. (R)-4'-Phosphopantothenate:L-cysteine ligase (rxn12512_c), EC 6.3.2.5, 6.3.2.51
   ATP + L-Cysteine + 4-phosphopantothenate => PPi + AMP + 2 H+ + (R)-4'-Phosphopantothenoyl-L-cysteine  (cytosol)
   Genes: 1408186_._3_._peg_._1230